tarmodelspmobe2 (hongzhonglu/AlphaGEM): Biosynthesis of unsaturated fatty acids
Organism: an organism or community that the file does not name
34 reactions and 9 genes.

reaction | equation | compartment | EC | gene rule | PMID
enoyl-ACP reductase (butanoyl-ACP) | H+ + NADPH + trans-but-2-enoyl-ACP => NADP(+) + butanoyl-ACP | mitochondrion | 1.3.1.104 | P78870 or Q9P6I8 or Q10488 | 11509667
enoyl-ACP reductase (hexanoyl-ACP) | H+ + NADPH + trans-hex-2-enoyl-ACP => NADP(+) + hexanoyl-ACP | mitochondrion | 1.3.1.104 | P78870 or Q9P6I8 or Q10488 | 11509667
enoyl-ACP reductase (octanoyl-ACP) | H+ + NADPH + trans-oct-2-enoyl-ACP => NADP(+) + octanoyl-ACP | mitochondrion | 1.3.1.104 | P78870 or Q9P6I8 or Q10488 | 11509667
elongase I (3-oxotetradecanoyl-CoA) | lauroyl-CoA + malonyl-CoA + H+ => carbon dioxide + coenzyme A + 3-oxotetradecanoyl-CoA | erm | 2.3.1.199 | Q9UTF7 | 22345606
B-ketoacyl-CoA reductase ((S)-3-hydroxytetradecanoyl-CoA) | H+ + 3-oxotetradecanoyl-CoA + NADPH => NADP(+) + (S)-3-hydroxytetradecanoyl-CoA | erm | 1.1.1.330 | Q10245 | 22345606
B-hydroxyacyl-CoA dehydratase (trans-tetradec-2-enoyl-CoA) | (S)-3-hydroxytetradecanoyl-CoA <=> H2O + trans-tetradec-2-enoyl-CoA | erm | 4.2.1.134 | O14346 | 22345606
trans-2-enoyl-CoA reductase (n-C14:0CoA) | H+ + NADPH + trans-tetradec-2-enoyl-CoA => myristoyl-CoA + NADP(+) | erm | 1.3.1.93 | Q9UT20 or O94511 | 22345606
elongase I (3-oxopalmitoyl-CoA) | malonyl-CoA + H+ + myristoyl-CoA => carbon dioxide + coenzyme A + 3-oxopalmitoyl-CoA | erm | 2.3.1.199 | Q9UTF7 | 22345606
B-ketoacyl-CoA reductase ((S)-3-hydroxypalmitoyl-CoA) | H+ + 3-oxopalmitoyl-CoA + NADPH => NADP(+) + (S)-3-hydroxypalmitoyl-CoA | erm | 1.1.1.330 | Q10245 | 22345606
B-hydroxyacyl-CoA dehydratase (trans-hexadec-2-enoyl-CoA) | (S)-3-hydroxypalmitoyl-CoA <=> H2O + trans-hexadec-2-enoyl-CoA | erm | 4.2.1.134 | O14346 | 22345606
trans-2-enoyl-CoA reductase (n-C16:0CoA) | H+ + NADPH + trans-hexadec-2-enoyl-CoA => palmitoyl-CoA + NADP(+) | erm | 1.3.1.93 | Q9UT20 or O94511 | 22345606
elongase II (3-oxooctadecanoyl-CoA) | malonyl-CoA + H+ + palmitoyl-CoA => carbon dioxide + coenzyme A + 3-oxooctadecanoyl-CoA | erm | 2.3.1.199 | Q9UTF7 | 22345606
B-ketoacyl-CoA reductase (3-hydroxyoctadecanoyl-CoA) | H+ + 3-oxooctadecanoyl-CoA + NADPH => NADP(+) + 3-hydroxyoctadecanoyl-CoA | erm | 1.1.1.330 | Q10245 | 22345606
B-hydroxyacyl-CoA dehydratase (trans-octadec-2-enoyl-CoA) | 3-hydroxyoctadecanoyl-CoA <=> H2O + trans-octadec-2-enoyl-CoA | erm | 4.2.1.134 | O14346 | 22345606
trans-2-enoyl-CoA reductase (n-C18:0CoA) | H+ + NADPH + trans-octadec-2-enoyl-CoA => stearoyl-CoA + NADP(+) | erm | 1.3.1.93 | Q9UT20 or O94511 | 22345606
elongase II or III (3-oxoicosanoyl-CoA) | malonyl-CoA + H+ + stearoyl-CoA => carbon dioxide + coenzyme A + 3-oxoicosanoyl-CoA | erm | 2.3.1.199 | Q9UTF7 | 22345606
B-ketoacyl-CoA reductase (3-hydroxyicosanoyl-CoA) | H+ + 3-oxoicosanoyl-CoA + NADPH => NADP(+) + 3-hydroxyicosanoyl-CoA | erm | 1.1.1.330 | Q10245 | 22345606
B-hydroxyacyl-CoA dehydratase (trans-icos-2-enoyl-CoA) | 3-hydroxyicosanoyl-CoA <=> H2O + trans-icos-2-enoyl-CoA | erm | 4.2.1.134 | O14346 | 22345606
trans-2-enoyl-CoA reductase (n-C20:0CoA) | H+ + NADPH + trans-icos-2-enoyl-CoA => icosanoyl-CoA + NADP(+) | erm | 1.3.1.93 | Q9UT20 or O94511 | 22345606
elongase II or III (3-oxodocosanoyl-CoA) | malonyl-CoA + H+ + icosanoyl-CoA => carbon dioxide + coenzyme A + 3-oxodocosanoyl-CoA | erm | 2.3.1.199 | Q9UTF7 | 22345606
B-ketoacyl-CoA reductase (3-hydroxydocosanoyl-CoA) | H+ + 3-oxodocosanoyl-CoA + NADPH => NADP(+) + 3-hydroxydocosanoyl-CoA | erm | 1.1.1.330 | Q10245 | 22345606
B-hydroxyacyl-CoA dehydratase (trans-docos-2-enoyl-CoA) | 3-hydroxydocosanoyl-CoA <=> H2O + trans-docos-2-enoyl-CoA | erm | 4.2.1.134 | O14346 | 22345606
trans-2-enoyl-CoA reductase (n-C22:0CoA) | H+ + NADPH + trans-docos-2-enoyl-CoA => docosanoyl-CoA + NADP(+) | erm | 1.3.1.93 | Q9UT20 or O94511 | 22345606
elongase II or III (3-oxotetracosanoyl-CoA) | malonyl-CoA + H+ + docosanoyl-CoA => carbon dioxide + coenzyme A + 3-oxotetracosanoyl-CoA | erm | 2.3.1.199 | Q9UTF7 | 22345606
B-ketoacyl-CoA reductase (3-hydroxytetracosanoyl-CoA) | H+ + 3-oxotetracosanoyl-CoA + NADPH => NADP(+) + 3-hydroxytetracosanoyl-CoA | erm | 1.1.1.330 | Q10245 | 22345606
B-hydroxyacyl-CoA dehydratase (trans-tetracos-2-enoyl-CoA) | 3-hydroxytetracosanoyl-CoA => H2O + trans-tetracos-2-enoyl-CoA | erm | 4.2.1.134 | O14346 | 22345606
trans-2-enoyl-CoA reductase (n-C24:0CoA) | H+ + NADPH + trans-tetracos-2-enoyl-CoA => tetracosanoyl-CoA + NADP(+) | erm | 1.3.1.93 | Q9UT20 or O94511 | 22345606
elongase III (3-oxohexacosanoyl-CoA) | malonyl-CoA + H+ + tetracosanoyl-CoA => carbon dioxide + coenzyme A + 3-oxohexacosanoyl-CoA | erm | 2.3.1.199 | Q9UTF7 | 22345606
B-ketoacyl-CoA reductase ((S)-3-hydroxyhexacosanoyl-CoA) | H+ + 3-oxohexacosanoyl-CoA + NADPH => NADP(+) + (S)-3-hydroxyhexacosanoyl-CoA | erm | 1.1.1.330 | Q10245 | 22345606
B-hydroxyacyl-CoA dehydratase (trans-hexacos-2-enoyl-CoA) | (S)-3-hydroxyhexacosanoyl-CoA <=> H2O + trans-hexacos-2-enoyl-CoA | erm | 4.2.1.134 | O14346 | 22345606
trans-2-enoyl-CoA reductase (n-C26:0CoA) | H+ + NADPH + trans-hexacos-2-enoyl-CoA => NADP(+) + hexacosanoyl-CoA | erm | 1.3.1.93 | Q9UT20 or O94511 | 22345606
stearoyl-CoA desaturase (n-C18:0CoA -> n-C18:1CoA), ER membrane | H+ + stearoyl-CoA + oxygen + NADH => 2 H2O + NAD + oleoyl-CoA | erm | 1.14.19.1 | O94523 | 22345606
palmitoyl-CoA desaturase (n-C16:0CoA -> n-C16:1CoA), ER membrane | H+ + palmitoyl-CoA + oxygen + NADH => 2 H2O + palmitoleoyl-CoA(4-) + NAD | erm | 1.14.19.1 | O94523 | 22345606
palmitoyl-CoA hydrolase | H2O + trans-2,cis-9-octadecadienoyl-CoA => coenzyme A + H+ + (9Z,12Z)-octadecadienoate | cytosol | 3.1.2.-, 3.1.2.2 | - | -

Genes: P78870, Q9P6I8, Q10488, Q9UTF7, Q10245, O14346, Q9UT20, O94511, O94523